Path2Models BMID000000142017: Naphthalene degradation
Organism: Clostridium kluyveri (strain ATCC 8527 / DSM 555 / NCIMB 10680)
2 reactions and 6 genes.
The model assigns no subsystems; reactions are grouped by the KEGG pathway of their KEGG reaction, so a group may be only a fragment of its pathway. Arrows are two-way because the pipeline did not curate directions.

1. 1-hydroxymethylnaphthalene:NAD+ oxidoreductase (MNXR16994_i), EC 1.1.1.1
   H(+) + NADH(2-) + 1-naphthaldehyde <-> (1-naphthyl)methanol + NAD(+)  (intracellular)
   Genes: CKL_1067 or CKL_1614 or CKL_2967 or CKL_2978 or CKL_3000 or CKL_3425

2. (2-naphthyl)methanol:NAD+ oxidoreductase (MNXR12173_i), EC 1.1.1.1, 1.1.1.90
   H(+) + NADH(2-) + 2-naphthaldehyde <-> (2-naphthyl)methanol + NAD(+)  (intracellular)
   Genes: CKL_1067 or CKL_1614 or CKL_2967 or CKL_2978 or CKL_3000 or CKL_3425

Genes: CKL_1067, CKL_1614, CKL_2967, CKL_2978, CKL_3000, CKL_3425